One subsystem of AGORA 1.03 Prevotella shahii JCM 12083, a genome-scale metabolic model of Prevotella shahii JCM 12083: 3 reactions and 3 genes.

1. Dimethylallyltranstransferase, EC 2.5.1.1
   Dimethylallyl diphosphate + Isopentenyl diphosphate → Geranyl diphosphate + Diphosphate  (cytosol)
   Genes: unknown genes and (g.242275.CDS.1551 or g.242275.CDS.637)

2. Geranyltranstransferase, EC 2.5.1.10
   Geranyl diphosphate + Isopentenyl diphosphate → Farnesyl diphosphate + Diphosphate  (cytosol)
   Genes: (g.242275.CDS.637 or g.242275.CDS.1551) and unknown genes

3. Farnesyltranstransferase (Trans, Trans, Cis-Geranylgeranyl Diphosphate-Generating), EC 2.5.1.-
   Farnesyl diphosphate + Isopentenyl diphosphate → Diphosphate + trans,trans,cis-Geranylgeranyl diphosphate  (cytosol)
   Genes: g.242275.CDS.1933

Genes: g.242275.CDS.1551, g.242275.CDS.637, g.242275.CDS.1933

Subsystem: Cholesterol metabolism